# Fatty acid metabolism - Sciurus carolinensis (gray squirrel) (part 2 of 2)
KEGG pathway ncar01212
Organism: Sciurus carolinensis (gray squirrel) (Eukaryotes > Animals > Mammals > Rodents)
Genes are placed on KEGG's reference pathway by orthology. The organism may not use every step.

## beta-Oxidation (module M00087, complete in this genome)
25) Butanoyl-CoA <=> Crotonoyl-CoA. Butanoyl-CoA + FAD <=> FADH2 + Crotonoyl-CoA (R01175, EC 1.3.3.6, 1.3.8.1, 1.3.8.7). Catalysed by acyl-CoA oxidase: Acox1, Acox3; butyryl-CoA dehydrogenase: Acads; acyl-CoA dehydrogenase: Acadm; short-chain 2-methylacyl-CoA dehydrogenase: Acadsb.
26) Crotonoyl-CoA <=> (S)-3-Hydroxybutanoyl-CoA. (S)-3-Hydroxybutanoyl-CoA <=> Crotonoyl-CoA + H2O (R03026, EC 4.2.1.17). Catalysed by enoyl-CoA hydratase: Echs1; enoyl-CoA hydratase / 3-hydroxyacyl-CoA dehydrogenase / 3,2-trans-enoyl-CoA isomerase: Ehhadh, 124993621; enoyl-CoA hydratase / long-chain 3-hydroxyacyl-CoA dehydrogenase: Hadha.
27) (S)-3-Hydroxybutanoyl-CoA <=> Acetoacetyl-CoA. (S)-3-Hydroxybutanoyl-CoA + NAD+ <=> Acetoacetyl-CoA + NADH + H+ (R01975, EC 1.1.1.35). Catalysed by 3-hydroxyacyl-CoA dehydrogenase: Hadh; enoyl-CoA hydratase / 3-hydroxyacyl-CoA dehydrogenase / 3,2-trans-enoyl-CoA isomerase: Ehhadh, 124993621.
28) Acetoacetyl-CoA <=> Acetyl-CoA. 2 Acetyl-CoA <=> CoA + Acetoacetyl-CoA (R00238, EC 2.3.1.16, 2.3.1.9). Catalysed by acetyl-CoA C-acetyltransferase: Acat1, Acat2; acetyl-CoA acyltransferase 2: Acaa2; acetyl-CoA acyltransferase: Hadhb; acetyl-CoA acyltransferase 1: Acaa1, 124968830.

## Fatty acid elongation in mitochondria (module M00085, complete in this genome)
1) Acyl-CoA + Acetyl-CoA => 3-Oxoacyl-CoA. Acyl-CoA + Acetyl-CoA <=> CoA + 3-Oxoacyl-CoA (R00391, EC 2.3.1.16). Catalysed by acetyl-CoA acyltransferase 2: Acaa2; acetyl-CoA acyltransferase: Hadhb.
2) 3-Oxoacyl-CoA => (3S)-3-Hydroxyacyl-CoA. (3S)-3-Hydroxyacyl-CoA + NAD+ <=> 3-Oxoacyl-CoA + NADH + H+ (R01778, EC 1.1.1.211, 1.1.1.35). Catalysed by 3-hydroxyacyl-CoA dehydrogenase: Hadh; enoyl-CoA hydratase / long-chain 3-hydroxyacyl-CoA dehydrogenase: Hadha.
3) (3S)-3-Hydroxyacyl-CoA => trans-2,3-Dehydroacyl-CoA. (3S)-3-Hydroxyacyl-CoA <=> trans-2,3-Dehydroacyl-CoA + H2O (R02685, EC 4.2.1.17). Catalysed by enoyl-CoA hydratase: Echs1; enoyl-CoA hydratase / long-chain 3-hydroxyacyl-CoA dehydrogenase: Hadha.
4) trans-2,3-Dehydroacyl-CoA => Acyl-CoA. Acyl-CoA + NADP+ <=> trans-2,3-Dehydroacyl-CoA + NADPH + H+ (R07162, EC 1.3.1.38). Catalysed by mitochondrial enoyl-[acyl-carrier protein] reductase / trans-2-enoyl-CoA reductase: Mecr.
5) From the substrate of step 1: Butanoyl-CoA + Acetyl-CoA <=> 3-Oxohexanoyl-CoA. Reaction R01177 (Acat1, Acat2, Acaa2, Hadhb, Acaa1, 124968830), as in step 24 of module M00087.
6) 3-Oxohexanoyl-CoA <=> (S)-Hydroxyhexanoyl-CoA. Reaction R04748 (Hadh, Ehhadh, 124993621, Hadha), as in step 23 of module M00087.
7) (S)-Hydroxyhexanoyl-CoA <=> trans-Hex-2-enoyl-CoA. Reaction R04749 (Echs1, Ehhadh, 124993621, Hadha), as in step 22 of module M00087.
8) trans-Hex-2-enoyl-CoA => Hexanoyl-CoA. trans-Hex-2-enoyl-CoA + NADPH + H+ <=> Hexanoyl-CoA + NADP+ (R06985, EC 1.3.1.38). Catalysed by mitochondrial enoyl-[acyl-carrier protein] reductase / trans-2-enoyl-CoA reductase: Mecr.
9) Hexanoyl-CoA + Acetyl-CoA <=> 3-Oxooctanoyl-CoA. Reaction R04747 (Acaa2, Hadhb, Acaa1, 124968830), as in step 20 of module M00087.
10) 3-Oxooctanoyl-CoA <=> (S)-3-Hydroxyoctanoyl-CoA. Reaction R04745 (Hadh, Ehhadh, 124993621, Hadha), as in step 19 of module M00087.
11) (S)-3-Hydroxyoctanoyl-CoA <=> trans-Oct-2-enoyl-CoA. Reaction R04746 (Echs1, Ehhadh, 124993621, Hadha), as in step 18 of module M00087.
12) trans-Oct-2-enoyl-CoA => Octanoyl-CoA. Octanoyl-CoA + NADP+ <=> trans-Oct-2-enoyl-CoA + NADPH + H+ (R03776, EC 1.3.1.38). Catalysed by mitochondrial enoyl-[acyl-carrier protein] reductase / trans-2-enoyl-CoA reductase: Mecr.
13) Octanoyl-CoA + Acetyl-CoA <=> 3-Oxodecanoyl-CoA. Reaction R03778 (Acaa2, Hadhb, Acaa1, 124968830), as in step 16 of module M00087.
14) 3-Oxodecanoyl-CoA <=> (S)-Hydroxydecanoyl-CoA. Reaction R04743 (Hadh, Ehhadh, 124993621, Hadha), as in step 15 of module M00087.
15) (S)-Hydroxydecanoyl-CoA <=> trans-Dec-2-enoyl-CoA. Reaction R04744 (Echs1, Ehhadh, 124993621, Hadha), as in step 14 of module M00087.
16) trans-Dec-2-enoyl-CoA => Decanoyl-CoA. Decanoyl-CoA + NADP+ <=> trans-Dec-2-enoyl-CoA + NADPH + H+ (R04753, EC 1.3.1.38). Catalysed by mitochondrial enoyl-[acyl-carrier protein] reductase / trans-2-enoyl-CoA reductase: Mecr.
17) Decanoyl-CoA + Acetyl-CoA <=> 3-Oxododecanoyl-CoA. Reaction R04742 (Acaa2, Hadhb, Acaa1, 124968830), as in step 12 of module M00087.
18) 3-Oxododecanoyl-CoA <=> (S)-3-Hydroxydodecanoyl-CoA. Reaction R04741 (Hadh, Ehhadh, 124993621, Hadha), as in step 11 of module M00087.
19) (S)-3-Hydroxydodecanoyl-CoA <=> 2-trans-Dodecenoyl-CoA. Reaction R04170 (Echs1, Ehhadh, 124993621, Hadha), as in step 10 of module M00087.
20) 2-trans-Dodecenoyl-CoA => Lauroyl-CoA. Lauroyl-CoA + NADP+ <=> 2-trans-Dodecenoyl-CoA + NADPH + H+ (R03856, EC 1.3.1.38). Catalysed by mitochondrial enoyl-[acyl-carrier protein] reductase / trans-2-enoyl-CoA reductase: Mecr.
21) Lauroyl-CoA + Acetyl-CoA <=> 3-Oxotetradecanoyl-CoA. Reaction R03858 (Acaa2, Hadhb, Acaa1, 124968830), as in step 8 of module M00087.
22) 3-Oxotetradecanoyl-CoA <=> (S)-3-Hydroxytetradecanoyl-CoA. Reaction R04739 (Hadh, Ehhadh, 124993621, Hadha), as in step 7 of module M00087.
23) (S)-3-Hydroxytetradecanoyl-CoA <=> trans-Tetradec-2-enoyl-CoA. Reaction R04740 (Echs1, Ehhadh, 124993621, Hadha), as in step 6 of module M00087.
24) trans-Tetradec-2-enoyl-CoA => Tetradecanoyl-CoA. Tetradecanoyl-CoA + NADP+ <=> trans-Tetradec-2-enoyl-CoA + NADPH + H+ (R03989, EC 1.3.1.38). Catalysed by mitochondrial enoyl-[acyl-carrier protein] reductase / trans-2-enoyl-CoA reductase: Mecr.
25) Tetradecanoyl-CoA + Acetyl-CoA <=> 3-Oxopalmitoyl-CoA. Reaction R03991 (Acaa2, Hadhb, Acaa1, 124968830), as in step 4 of module M00087.
26) 3-Oxopalmitoyl-CoA <=> (S)-3-Hydroxyhexadecanoyl-CoA. Reaction R04737 (Hadh, Ehhadh, 124993621, Hadha), as in step 3 of module M00087.
27) (S)-3-Hydroxyhexadecanoyl-CoA <=> trans-Hexadec-2-enoyl-CoA. Reaction R04738 (Echs1, Ehhadh, 124993621, Hadha), as in step 2 of module M00087.
28) trans-Hexadec-2-enoyl-CoA => Palmitoyl-CoA. Palmitoyl-CoA + NADP+ <=> trans-Hexadec-2-enoyl-CoA + NADPH + H+ (R01278, EC 1.3.1.38). Catalysed by mitochondrial enoyl-[acyl-carrier protein] reductase / trans-2-enoyl-CoA reductase: Mecr.

## beta-Oxidation, peroxisome, VLCFA (module M00861, complete in this genome)
1) (6Z,9Z,12Z,15Z,18Z,21Z)-Tetracosahexaenoyl-CoA => (2E,6Z,9Z,12Z,15Z,18Z,21Z)-Tetracosaheptaenoyl-CoA. (6Z,9Z,12Z,15Z,18Z,21Z)-Tetracosahexaenoyl-CoA + Oxygen <=> (2E,6Z,9Z,12Z,15Z,18Z,21Z)-Tetracosaheptaenoyl-CoA + Hydrogen peroxide (R07934, EC 1.3.3.6). Catalysed by acyl-CoA oxidase: Acox1, Acox3.
2) (2E,6Z,9Z,12Z,15Z,18Z,21Z)-Tetracosaheptaenoyl-CoA => (3R,6Z,9Z,12Z,15Z,18Z,21Z)-3-Hydroxytetracosahexaenoyl-CoA. (3R,6Z,9Z,12Z,15Z,18Z,21Z)-3-Hydroxytetracosahexaenoyl-CoA <=> (2E,6Z,9Z,12Z,15Z,18Z,21Z)-Tetracosaheptaenoyl-CoA + H2O (R07935, EC 4.2.1.119). Catalysed by (3R)-3-hydroxyacyl-CoA dehydrogenase / 3a,7a,12a-trihydroxy-5b-cholest-24-enoyl-CoA hydratase / enoyl-CoA hydratase 2: Hsd17b4 (124986751).
3) (3R,6Z,9Z,12Z,15Z,18Z,21Z)-3-Hydroxytetracosahexaenoyl-CoA => (6Z,9Z,12Z,15Z,18Z,21Z)-3-Oxotetracosahexaenoyl-CoA. (3R,6Z,9Z,12Z,15Z,18Z,21Z)-3-Hydroxytetracosahexaenoyl-CoA + NAD+ <=> (6Z,9Z,12Z,15Z,18Z,21Z)-3-Oxotetracosahexaenoyl-CoA + NADH + H+ (R07936, EC 1.1.1.-). Catalysed by (3R)-3-hydroxyacyl-CoA dehydrogenase / 3a,7a,12a-trihydroxy-5b-cholest-24-enoyl-CoA hydratase / enoyl-CoA hydratase 2: Hsd17b4.
4) (6Z,9Z,12Z,15Z,18Z,21Z)-3-Oxotetracosahexaenoyl-CoA => (4Z,7Z,10Z,13Z,16Z,19Z)-Docosahexaenoyl-CoA. (4Z,7Z,10Z,13Z,16Z,19Z)-Docosahexaenoyl-CoA + Acetyl-CoA <=> CoA + (6Z,9Z,12Z,15Z,18Z,21Z)-3-Oxotetracosahexaenoyl-CoA (R07937, EC 2.3.1.16, 2.3.1.176). Catalysed by acetyl-CoA acyltransferase 1: Acaa1, 124968830; sterol carrier protein 2: Scp2 (124976523).
5) New starting compound: (6Z,9Z,12Z,15Z,18Z)-Tetracosapentaenoyl-CoA => (2E,6Z,9Z,12Z,15Z,18Z)-Tetracosahexaenoyl-CoA. (6Z,9Z,12Z,15Z,18Z)-Tetracosapentaenoyl-CoA + Oxygen <=> (2E,6Z,9Z,12Z,15Z,18Z)-Tetracosahexaenoyl-CoA + Hydrogen peroxide (R07950, EC 1.3.3.6). Catalysed by acyl-CoA oxidase: Acox1, Acox3.
6) (2E,6Z,9Z,12Z,15Z,18Z)-Tetracosahexaenoyl-CoA => (3R,6Z,9Z,12Z,15Z,18Z)-3-Hydroxytetracosapentaenoyl-CoA. (3R,6Z,9Z,12Z,15Z,18Z)-3-Hydroxytetracosapentaenoyl-CoA <=> (2E,6Z,9Z,12Z,15Z,18Z)-Tetracosahexaenoyl-CoA + H2O (R07951, EC 4.2.1.119). Catalysed by (3R)-3-hydroxyacyl-CoA dehydrogenase / 3a,7a,12a-trihydroxy-5b-cholest-24-enoyl-CoA hydratase / enoyl-CoA hydratase 2: Hsd17b4.
7) (3R,6Z,9Z,12Z,15Z,18Z)-3-Hydroxytetracosapentaenoyl-CoA => (6Z,9Z,12Z,15Z,18Z)-3-Oxotetracosapentaenoyl-CoA. (3R,6Z,9Z,12Z,15Z,18Z)-3-Hydroxytetracosapentaenoyl-CoA + NAD+ <=> (6Z,9Z,12Z,15Z,18Z)-3-Oxotetracosapentaenoyl-CoA + NADH + H+ (R07952, EC 1.1.1.-). Catalysed by (3R)-3-hydroxyacyl-CoA dehydrogenase / 3a,7a,12a-trihydroxy-5b-cholest-24-enoyl-CoA hydratase / enoyl-CoA hydratase 2: Hsd17b4.
8) (6Z,9Z,12Z,15Z,18Z)-3-Oxotetracosapentaenoyl-CoA => (4Z,7Z,10Z,13Z,16Z)-Docosapentaenoyl-CoA. (4Z,7Z,10Z,13Z,16Z)-Docosapentaenoyl-CoA + Acetyl-CoA <=> CoA + (6Z,9Z,12Z,15Z,18Z)-3-Oxotetracosapentaenoyl-CoA (R07953, EC 2.3.1.16, 2.3.1.176). Catalysed by acetyl-CoA acyltransferase 1: Acaa1, 124968830; sterol carrier protein 2: Scp2.

## Fatty acid biosynthesis, initiation (module M00082, complete in this genome)
1) Acetyl-CoA => Malonyl-CoA. ATP + Acetyl-CoA + HCO3- <=> ADP + Orthophosphate + Malonyl-CoA (R00742, EC 6.4.1.2). Catalysed by acetyl-CoA carboxylase / biotin carboxylase 1: Acaca (124980304).
2) Malonyl-CoA => Malonyl-[acyl-carrier protein]. Malonyl-CoA + Acyl-carrier protein <=> CoA + Malonyl-[acyl-carrier protein] (R01626, EC 2.3.1.39, 2.3.1.85). Catalysed by [acyl-carrier-protein] S-malonyltransferase: Mcat (124983555); fatty acid synthase, animal type: Fasn.
3) From the substrate of step 1: Acetyl-CoA => Acetyl-[acyl-carrier protein]. Acetyl-CoA + Acyl-carrier protein <=> CoA + Acetyl-[acyl-carrier protein] (R01624, EC 2.3.1.85). Catalysed by fatty acid synthase, animal type: Fasn.
4) Acetyl-[acyl-carrier protein] + Malonyl-[acyl-carrier protein] => Acetoacetyl-[acp]. Reaction R04355 (Fasn, Oxsm), as in step 1 of module M00083.

## Further reactions
  Hexadecanoic acid => Palmitoyl-CoA. ATP + Hexadecanoic acid + CoA <=> AMP + Palmitoyl-CoA + Diphosphate (R01280, EC 6.2.1.3). Catalysed by long-chain-fatty-acid---CoA ligase: Acsl4 (124972059), Acsl3 (124979847), Acsl1 (124982371), Acsl5 (124984668), Acsl6 (124986745); long-chain-fatty-acid---CoA ligase: 124968770, 124968970, Acsbg1 (124977692).
  Hexadecanoyl-[acp] => Hexadecanoic acid. Hexadecanoyl-[acp] + H2O <=> Acyl-carrier protein + Hexadecanoic acid (R01706, EC 2.3.1.85). Catalysed by fatty acid synthase, animal type: Fasn.
  Hexadecanoyl-[acp] => 3-Oxostearoyl-[acp]. Hexadecanoyl-[acp] + Malonyl-[acyl-carrier protein] <=> 3-Oxostearoyl-[acp] + Acyl-carrier protein + CO2 (R07762, EC 2.3.1.179, 2.3.1.199). Catalysed by 3-oxoacyl-[acyl-carrier-protein] synthase II: Oxsm; elongation of very long chain fatty acids protein 6: Elovl6 (124994652).
  Palmitoyl-CoA => Hexadecanoic acid. Palmitoyl-CoA + H2O <=> CoA + Hexadecanoic acid (R01274, EC 3.1.2.22). Catalysed by palmitoyl-protein thioesterase: Ppt1 (124983199).
  Palmitoyl-CoA => 3-Oxostearoyl-CoA. Malonyl-CoA + Palmitoyl-CoA <=> 3-Oxostearoyl-CoA + CoA + CO2 (R07758, EC 2.3.1.199). Catalysed by elongation of very long chain fatty acids protein 6: Elovl6.
  3-Oxostearoyl-CoA => 3-Hydroxyoctadecanoyl-CoA. 3-Oxostearoyl-CoA + NADPH + H+ <=> 3-Hydroxyoctadecanoyl-CoA + NADP+ (R07759, EC 1.1.1.330). Catalysed by 17beta-estradiol 17-dehydrogenase / very-long-chain 3-oxoacyl-CoA reductase: Hsd17b12 (124958518).
  3-Hydroxyoctadecanoyl-CoA => (2E)-Octadecenoyl-CoA. 3-Hydroxyoctadecanoyl-CoA <=> (2E)-Octadecenoyl-CoA + H2O (R07760, EC 4.2.1.134). Catalysed by very-long-chain (3R)-3-hydroxyacyl-CoA dehydratase: Hacd1 (124962181), Hacd4 (124964321), Hacd3 (124976065), Hacd2 (124993148).
  (2E)-Octadecenoyl-CoA => Stearoyl-CoA. (2E)-Octadecenoyl-CoA + NADPH + H+ <=> Stearoyl-CoA + NADP+ (R07761, EC 1.3.1.93). Catalysed by very-long-chain enoyl-CoA reductase: Tecr (124968574).
  Links Stearoyl-CoA and Oleoyl-CoA. Stearoyl-CoA + 2 Ferrocytochrome b5 + Oxygen + 2 H+ <=> Oleoyl-CoA + 2 Ferricytochrome b5 + 2 H2O (R02222, EC 1.14.19.1). Catalysed by stearoyl-CoA desaturase (Delta-9 desaturase): 124984655, 124984908, 124985066, 124985309, Scd5 (124994604).
  Linoleoyl-CoA => gamma-Linolenoyl-CoA. Linoleoyl-CoA + 2 Ferrocytochrome b5 + Oxygen + 2 H+ <=> gamma-Linolenoyl-CoA + 2 Ferricytochrome b5 + 2 H2O (R03814, EC 1.14.19.3). Catalysed by acyl-CoA 6-desaturase (Delta-6 desaturase): Fads2 (124958641).
  (9Z,12Z,15Z)-Octadecatrienoyl-CoA => (6Z,9Z,12Z,15Z)-Octadecatetraenoyl-CoA. (9Z,12Z,15Z)-Octadecatrienoyl-CoA + 2 Ferrocytochrome b5 + Oxygen + 2 H+ <=> (6Z,9Z,12Z,15Z)-Octadecatetraenoyl-CoA + 2 Ferricytochrome b5 + 2 H2O (R07933, EC 1.14.19.3). Catalysed by acyl-CoA 6-desaturase (Delta-6 desaturase): Fads2.
  Oleoyl-CoA => (6Z,9Z)-Octadecadienoyl-CoA. Oleoyl-CoA + 2 Ferrocytochrome b5 + Oxygen + 2 H+ <=> (6Z,9Z)-Octadecadienoyl-CoA + 2 Ferricytochrome b5 + 2 H2O (R12167, EC 1.14.19.3). Catalysed by acyl-CoA 6-desaturase (Delta-6 desaturase): Fads2.
  L-Palmitoylcarnitine => Palmitoyl-CoA. Palmitoyl-CoA + L-Carnitine <=> CoA + L-Palmitoylcarnitine (R01923, EC 2.3.1.21). Catalysed by carnitine O-palmitoyltransferase 1, liver isoform: Cpt1a (124958962); carnitine O-palmitoyltransferase 2: Cpt2 (124963347); carnitine O-palmitoyltransferase 1, muscle isoform: Cpt1b (124983218); carnitine O-palmitoyltransferase 1, brain isoform: Cpt1c (124967617).
  (9Z,12Z,15Z,18Z,21Z)-Tetracosapentaenoyl-CoA => (6Z,9Z,12Z,15Z,18Z,21Z)-Tetracosahexaenoyl-CoA. (9Z,12Z,15Z,18Z,21Z)-Tetracosapentaenoyl-CoA + 2 Ferrocytochrome b5 + Oxygen + 2 H+ <=> (6Z,9Z,12Z,15Z,18Z,21Z)-Tetracosahexaenoyl-CoA + 2 Ferricytochrome b5 + 2 H2O (R11110, EC 1.14.19.3). Catalysed by acyl-CoA 6-desaturase (Delta-6 desaturase): Fads2.
  (9Z,12Z,15Z,18Z)-Tetracosatetraenoyl-CoA => (6Z,9Z,12Z,15Z,18Z)-Tetracosapentaenoyl-CoA. (9Z,12Z,15Z,18Z)-Tetracosatetraenoyl-CoA + 2 Ferrocytochrome b5 + Oxygen + 2 H+ <=> (6Z,9Z,12Z,15Z,18Z)-Tetracosapentaenoyl-CoA + 2 Ferricytochrome b5 + 2 H2O (R11111, EC 1.14.19.3). Catalysed by acyl-CoA 6-desaturase (Delta-6 desaturase): Fads2.
  Icosenoyl-CoA => (8Z,11Z)-Icosadienoyl-CoA. Icosenoyl-CoA + 2 Ferrocytochrome b5 + Oxygen + 2 H+ <=> (8Z,11Z)-Icosadienoyl-CoA + 2 Ferricytochrome b5 + 2 H2O (R12168, EC 1.14.19.3). Catalysed by acyl-CoA 6-desaturase (Delta-6 desaturase): Fads2.
  (8Z,11Z)-Icosadienoyl-CoA => (5Z,8Z,11Z)-Icosatrienoyl-CoA. (8Z,11Z)-Icosadienoyl-CoA + 2 Ferrocytochrome b5 + Oxygen + 2 H+ <=> (5Z,8Z,11Z)-Icosatrienoyl-CoA + 2 Ferricytochrome b5 + 2 H2O (R12169, EC 1.14.19.44). Catalysed by acyl-CoA (8-3)-desaturase (Delta-5 desaturase): Fads1 (124958643).
  (11Z,14Z,17Z)-Icosatrienoyl-CoA => (8Z,11Z,14Z,17Z)-Icosatetraenoyl-CoA. (11Z,14Z,17Z)-Icosatrienoyl-CoA + 2 Ferrocytochrome b5 + Oxygen + 2 H+ <=> (8Z,11Z,14Z,17Z)-Icosatetraenoyl-CoA + 2 Ferricytochrome b5 + 2 H2O (R12170, EC 1.14.19.3). Catalysed by acyl-CoA 6-desaturase (Delta-6 desaturase): Fads2.
  (8Z,11Z,14Z,17Z)-Icosatetraenoyl-CoA => (5Z,8Z,11Z,14Z,17Z)-Icosapentaenoyl-CoA. (8Z,11Z,14Z,17Z)-Icosatetraenoyl-CoA + 2 Ferrocytochrome b5 + Oxygen + 2 H+ <=> (5Z,8Z,11Z,14Z,17Z)-Icosapentaenoyl-CoA + 2 Ferricytochrome b5 + 2 H2O (R11060, EC 1.14.19.44). Catalysed by acyl-CoA (8-3)-desaturase (Delta-5 desaturase): Fads1.
  (11Z,14Z)-Icosadienoyl-CoA => 8,11,14-Eicosatrienoyl-CoA. (11Z,14Z)-Icosadienoyl-CoA + 2 Ferrocytochrome b5 + Oxygen + 2 H+ <=> 8,11,14-Eicosatrienoyl-CoA + 2 Ferricytochrome b5 + 2 H2O (R12171, EC 1.14.19.3). Catalysed by acyl-CoA 6-desaturase (Delta-6 desaturase): Fads2.
  8,11,14-Eicosatrienoyl-CoA => Arachidonyl-CoA. 8,11,14-Eicosatrienoyl-CoA + 2 Ferrocytochrome b5 + Oxygen + 2 H+ <=> Arachidonyl-CoA + 2 Ferricytochrome b5 + 2 H2O (R11059, EC 1.14.19.44). Catalysed by acyl-CoA (8-3)-desaturase (Delta-5 desaturase): Fads1.
  Malonate => Malonyl-CoA. ATP + Malonate + CoA <=> AMP + Diphosphate + Malonyl-CoA (R12300, EC 6.2.1.76, 6.2.1.-). Catalysed by malonyl-CoA/methylmalonyl-CoA synthetase: Acsf3 (124967288).

## Other genes on the map
  Elovl2 (124989013): elongation of very long chain fatty acids protein 2 isoform X1 [K10205; EC 2.3.1.199]
  Elovl5 (124988388): elongation of very long chain fatty acids protein 5 [K10244; EC 2.3.1.199]
  Elovl1 (124983953): elongation of very long chain fatty acids protein 1 isoform X1 [K10247; EC 2.3.1.199]
  Elovl3 (124985837): elongation of very long chain fatty acids protein 3-like [K10248; EC 2.3.1.199]
  Elovl4 (124989637): elongation of very long chain fatty acids protein 4 [K10249; EC 2.3.1.199]
  Elovl7 (124987413): elongation of very long chain fatty acids protein 7 isoform X1 [K10250; EC 2.3.1.199]
  Hsd17b8 (124988825): estradiol 17-beta-dehydrogenase 8 [K13370; EC 1.1.1.62, 1.1.1.239]

## Modules complete in this genome
  beta-Oxidation, acyl-CoA synthesis (M00086)
  Fatty acid elongation in endoplasmic reticulum (M00415)
  Fatty acid biosynthesis, initiation (M00082)
  Fatty acid biosynthesis, elongation (M00083)
  Fatty acid elongation in mitochondria (M00085)
  beta-Oxidation (M00087)
  beta-Oxidation, peroxisome, VLCFA (M00861)
